One subsystem of Automatically generated model for Zebrafish-Full-het - Zebrafish-Full-het (SimonLammmm/ad-pd-retinoid), a genome-scale metabolic model of an organism or community that the file does not name: 3 reactions.
The model file names no subsystems; reactions are grouped by the subsystem or pathway that their identifiers have in BiGG, VMH, KEGG or MetaCyc, so a group may be only a fragment of its pathway.

reaction | equation | compartment | EC | gene rule | PMID
5,6-Dihydrouracil:NADP+ oxidoreductase [cytosol] | NADP+ + 5,6-dihydrouracil <-> NADPH + H+ + Uracil | cytoplasm | 1.3.1.2 | - | -
5,6-Dihydrouracil amidohydrolase [cytosol] | H2O + 5,6-dihydrouracil -> N-Carbamoyl-beta-alanine | cytoplasm | 3.5.2.2 | - | -
N-Carbamoyl-beta-alanine amidohydrolase [cytosol] | H2O + N-Carbamoyl-beta-alanine -> CO2 + Ammonia + Beta-Alanine | cytoplasm | 3.5.1.6 | - | -

Subsystem: Pyrimidine catabolism